A KEGG organism pathway
Organism: Bacillus subtilis subsp. subtilis BAB-1 (Prokaryotes > Bacteria > Bacilli > Bacillus)
Derived from the reference map by orthology, which does not show that the pathway is active here.

Reaction sequence 1:
Step 1: D-Galactose <=> alpha-D-Galactose (R10619, EC 5.1.3.3). Catalysed by aldose 1-epimerase: I653_09550.
Step 2: alpha-D-Galactose => alpha-D-Galactose 1-phosphate. ATP + alpha-D-Galactose <=> ADP + alpha-D-Galactose 1-phosphate (R01092, EC 2.7.1.6). Catalysed by galactokinase: I653_18735.
Step 3: alpha-D-Galactose 1-phosphate + UDP-glucose <=> UDP-alpha-D-galactose + D-Glucose 1-phosphate. UDP-glucose + alpha-D-Galactose 1-phosphate <=> D-Glucose 1-phosphate + UDP-alpha-D-galactose (R00955, EC 2.7.7.12). Catalysed by UDPglucose--hexose-1-phosphate uridylyltransferase: I653_18730.
Step 4: UDP-alpha-D-galactose <=> UDP-glucose. UDP-glucose <=> UDP-alpha-D-galactose (R00291, EC 5.1.3.2). Catalysed by UDP-glucose 4-epimerase: I653_19075.

Further reactions:
D-Tagatose 6-phosphate <=> D-Tagatose 1,6-bisphosphate. D-Tagatose 6-phosphate + ATP <=> D-Tagatose 1,6-bisphosphate + ADP (R03236, EC 2.7.1.11). Catalysed by 6-phosphofructokinase 1: I653_13945.
D-Tagatose 6-phosphate <=> D-Tagatose 1,6-bisphosphate. CTP + D-Tagatose 6-phosphate <=> CDP + D-Tagatose 1,6-bisphosphate (R03237, EC 2.7.1.11). Catalysed by 6-phosphofructokinase 1: I653_13945.
D-Tagatose 6-phosphate <=> D-Tagatose 1,6-bisphosphate. UTP + D-Tagatose 6-phosphate <=> UDP + D-Tagatose 1,6-bisphosphate (R03238, EC 2.7.1.11). Catalysed by 6-phosphofructokinase 1: I653_13945.
D-Tagatose 6-phosphate <=> D-Tagatose 1,6-bisphosphate. ITP + D-Tagatose 6-phosphate <=> IDP + D-Tagatose 1,6-bisphosphate (R03239, EC 2.7.1.11). Catalysed by 6-phosphofructokinase 1: I653_13945.
Lactose => alpha-D-Glucose + D-Galactose. Lactose + H2O <=> alpha-D-Glucose + D-Galactose (R01678, EC 3.2.1.23). Catalysed by beta-galactosidase: I653_03575.
alpha-D-Glucose <=> alpha-D-Glucose 6-phosphate. ATP + alpha-D-Glucose <=> ADP + alpha-D-Glucose 6-phosphate (R01786, EC 2.7.1.2). Catalysed by glucokinase: I653_11945.
Galactan => D-Galactose. Galactan + H2O <=> D-Galactose + Galactan (R01105, EC 3.2.1.23). Catalysed by beta-galactosidase: I653_03575; beta-galactosidase: I653_16585.
alpha-D-Galactosyl-(1->3)-1D-myo-inositol <=> D-Galactose + myo-Inositol. alpha-D-Galactosyl-(1->3)-1D-myo-inositol + H2O <=> myo-Inositol + D-Galactose (R01194, EC 3.2.1.22). Catalysed by alpha-galactosidase: I653_14505.
Raffinose => Sucrose. Raffinose + H2O <=> D-Galactose + Sucrose (R01103, EC 3.2.1.22). Catalysed by alpha-galactosidase: I653_14505.
Sucrose => D-Glucose + D-Fructose. Sucrose + H2O <=> D-Fructose + D-Glucose (R00801, EC 3.2.1.10, 3.2.1.20, 3.2.1.26). Catalysed by oligo-1,6-glucosidase: I653_16820, I653_01400; alpha-glucosidase: I653_15040; beta-fructofuranosidase: I653_18650.
Raffinose => Melibiose. Raffinose + H2O <=> Melibiose + D-Fructose (R02410, EC 3.2.1.26). Catalysed by beta-fructofuranosidase: I653_18650.
Melibiose => D-Galactose + D-Glucose. Melibiose + H2O <=> D-Galactose + D-Glucose (R01101, EC 3.2.1.22). Catalysed by alpha-galactosidase: I653_14505.
Stachyose => D-Galactose + Raffinose. Stachyose + H2O <=> Raffinose + D-Galactose (R03634, EC 3.2.1.22). Catalysed by alpha-galactosidase: I653_14505.
Stachyose => D-Gal alpha 1->6D-Gal alpha 1->6D-Glucose. Stachyose + H2O <=> D-Gal alpha 1->6D-Gal alpha 1->6D-Glucose + D-Fructose (R03635, EC 3.2.1.26). Catalysed by beta-fructofuranosidase: I653_18650.
D-Gal alpha 1->6D-Gal alpha 1->6D-Glucose => Melibiose + D-Galactose. D-Gal alpha 1->6D-Gal alpha 1->6D-Glucose + H2O <=> D-Galactose + Melibiose (R05549, EC 3.2.1.22). Catalysed by alpha-galactosidase: I653_14505.
D-Glucose 1-phosphate <=> UDP-glucose. UTP + D-Glucose 1-phosphate <=> Diphosphate + UDP-glucose (R00289, EC 2.7.7.9). Catalysed by UTP--glucose-1-phosphate uridylyltransferase: I653_17390, I653_09445, I653_14795.
D-Glucose 1-phosphate <=> alpha-D-Glucose 6-phosphate (R00959, EC 5.4.2.2). Catalysed by phosphoglucomutase: I653_04680.
3-beta-D-Galactosyl-sn-glycerol <=> Glycerol + D-Galactose. 3-beta-D-Galactosyl-sn-glycerol + H2O <=> D-Galactose + Glycerol (R01104, EC 3.2.1.22). Catalysed by alpha-galactosidase: I653_14505.
Epimelibiose <=> D-Mannose + D-Galactose. Epimelibiose + H2O <=> D-Mannose + D-Galactose (R01329, EC 3.2.1.22). Catalysed by alpha-galactosidase: I653_14505.
Melibiitol <=> D-Sorbitol + D-Galactose. Melibiitol + H2O <=> D-Sorbitol + D-Galactose (R02926, EC 3.2.1.22). Catalysed by alpha-galactosidase: I653_14505.

This pathway is Galactose metabolism - Bacillus subtilis subsp. subtilis BAB-1.
KEGG pathway bsy00052
Class: Metabolism > Carbohydrate metabolism

Modules complete in this genome:
Galactose degradation, Leloir pathway, galactose => alpha-D-glucose-1P (M00632)
UDP-Gal biosynthesis, Gal => UDP-Gal (M00554)
